al1_transposed_filled_constrained (YahyaFarooqi/AntiGEM): Exchange and demand reactions
Organism: Bacillus subtilis subsp. subtilis str. 168
17 reactions.

Boundary reactions, extracellular space, leaves the system: Acetate; Succinate; Glycolate; Ammonium; Phosphate.

Boundary reactions, extracellular space, both ways: Iron (Fe3+); D-Glucose; L-Glutamate; Calcium; Citrate; Sulfate; CO2; L-Tryptophan; H2O; Potassium; Magnesium.

Boundary reactions, extracellular space, enters the system: O2.